Lactobacillus helveticus M3 (Tjmoutinho/Lactobacillus): Sphingolipid metabolism
Organism: Lactobacillus helveticus
4 reactions and 3 genes.
The model file names no subsystems; reactions are grouped by the subsystem or pathway that their identifiers have in BiGG, VMH, KEGG or MetaCyc, so a group may be only a fragment of its pathway.

reaction | equation | compartment | EC | gene rule | PMID
rxn11567_c: beta-D-Galactosyl-1,4-beta-D-glucosylceramide galactohydrolase | H2O + LacCer <=> Galactose + Glucocerebroside | cytosol | 3.2.1.23 | 1587_._21_._peg_._1368 | -
rxn02409_c: beta-D-Galactosyl-1,4-beta-D-glucosylceramide galactohydrolase | H2O + LacCer <=> beta D-Galactose + Glucocerebroside | cytosol | 3.2.1.23 | 1587_._21_._peg_._1368 | -
rxn01844_c: Sphingomyelin cholinephosphohydrolase | H2O + Sphingomyelin <=> H+ + Ceramide + Phosphocholine | cytosol | 3.1.4.12 | 1587_._21_._peg_._975 | -
rxn02821_c: Acylneuraminyl hydrolase | Neu5Ac + Cerebroside <=> H2O + GM4 | cytosol | 3.2.1.18 | 1587_._21_._peg_._885 | -